Path2Models BMID000000142036: Synthesis and degradation of ketone bodies
Organism: Danio rerio
5 reactions and 8 genes.
The model assigns no subsystems; reactions are grouped by the KEGG pathway of their KEGG reaction, so a group may be only a fragment of its pathway. Arrows are two-way because the pipeline did not curate directions.

- (R)-3-hydroxybutanoate + NAD(+) ⇌ H(+) + NADH(2-) + acetoacetate in the intracellular. (R)-3-Hydroxybutanoate:NAD+ oxidoreductase (EC 1.1.1.30), encoded by bdh1 or bdh2.
- acetoacetate + acetyl-CoA(4-) ⇌ (3S)-3-hydroxy-3-methylglutaryl-CoA(5-) in the intracellular. (S)-3-hydroxy-3-methylglutaryl-CoA acetoacetate-lyase (acetyl-CoA-forming) (EC 4.1.3.4), encoded by hmgcl.
- H(+) + CoA + (3S)-3-hydroxy-3-methylglutaryl-CoA(5-) ⇌ acetoacetyl-CoA(4-) + H2O + acetyl-CoA(4-) in the intracellular. acetyl-CoA:acetoacetyl-CoA C-acetyltransferase (thioester-hydrolysing, carboxymethyl-forming) (EC 2.3.3.10, 4.1.3.5), encoded by hmgcs1.
- CoA + acetoacetyl-CoA(4-) ⇌ 2 acetyl-CoA(4-) in the intracellular. Acetyl-CoA:acetyl-CoA C-acetyltransferase (EC 2.3.1.16, 2.3.1.9), encoded by acat2 or acat1.
- acetoacetate + succinyl-CoA(5-) ⇌ acetoacetyl-CoA(4-) + succinate(2-) in the intracellular. succinyl-CoA:acetoacetate CoA-transferase (EC 2.8.3.5), encoded by oxct1a or oxct1b.